One subsystem of 1679444.0 (lanl/friendlyNets), a genome-scale metabolic model of Neoakkermansia glycaniphila: 3 reactions and 4 genes.
The model file names no subsystems; reactions are grouped by the subsystem or pathway that their identifiers have in BiGG, VMH, KEGG or MetaCyc, so a group may be only a fragment of its pathway.

1. hydrogen-peroxide:hydrogen-peroxide oxidoreductase, EC 1.11.1.21, 1.11.1.6
   2 H2O + O2 => 2 H2O2  (cytosol)
   Genes: SEH98853.1

2. 4-hydroxy-2-oxoglutarate glyoxylate-lyase (pyruvate-forming), EC 4.1.3.16, 4.1.3.42
   4-Hydroxy-2-oxoglutarate <=> Glyoxalate + Pyruvate  (cytosol)
   Genes: SEH83866.1 and SEH83866.1

3. 2-Phosphoglycolate phosphohydrolase, EC 3.1.3.18
   2-Phosphoglycolate + H2O => Glycolate + Phosphate  (cytosol)
   Genes: SEH89374.1 or SEH84169.1

Genes: SEH98853.1, SEH83866.1, SEH89374.1, SEH84169.1

Subsystem: Glyoxylate and dicarboxylate metabolism